Pathway: Nucleotide excision repair - Cupriavidus sp. P-10
KEGG pathway cupp03420
Organism: Cupriavidus sp. P-10 (Prokaryotes > Bacteria > Betaproteobacteria > Cupriavidus)
Genes are placed on KEGG's reference pathway by orthology. The organism may not use every step.
Only part of this genome's gene assignments is listed here.
Class: Genetic Information Processing > Replication and repair

Genes
ligA (CTP10_R17810): DNA ligase (NAD+) [K01972; EC 6.5.1.2]
polA (CTP10_R24070): DNA polymerase I [K02335; EC 2.7.7.7]
uvrB (CTP10_R10270): excinuclease ABC subunit B [K03702]
uvrC (CTP10_R22250): excinuclease ABC subunit C [K03703]
mfd (CTP10_R12680): transcription-repair coupling factor (superfamily II helicase) [K03723; EC 5.6.2.4]
CTP10_R45890: ATP-dependent DNA helicase [K10844; EC 5.6.2.3]
